Pathway: Metabolic pathways - Synechococcus sp. JA-3-3Ab (part 6 of 6)
KEGG pathway cya01100
Organism: Synechococcus sp. JA-3-3Ab (Prokaryotes > Bacteria > Cyanobacteriota > Synechococcus)
Genes are placed on KEGG's reference pathway by orthology. The organism may not use every step.

[Further reactions]
  Dopamine <=> 3,4-Dihydroxyphenylacetaldehyde. Dopamine + H2O + Oxygen <=> 3,4-Dihydroxyphenylacetaldehyde + Ammonia + Hydrogen peroxide (R04300, EC 1.4.3.21). Catalysed by primary-amine oxidase: CYA_1346.
  Propanoate <=> Propanoyl phosphate. ATP + Propanoate <=> ADP + Propanoyl phosphate (R01353, EC 2.7.2.1). Catalysed by acetate kinase: ackA.
  myo-Inositol 4-phosphate <=> myo-Inositol. myo-Inositol 4-phosphate + H2O <=> myo-Inositol + Orthophosphate (R01186, EC 3.1.3.25). Catalysed by myo-inositol-1(or 4)-monophosphatase: CYA_0375, CYA_2675.
  N-Methylputrescine <=> 1-Methylpyrrolinium. N-Methylputrescine + Oxygen + H+ <=> 1-Methylpyrrolinium + Hydrogen peroxide + Ammonia (R04027, EC 1.4.3.21). Catalysed by primary-amine oxidase: CYA_1346.
  N1-(3-Aminopropyl)agmatine <=> Spermidine. N1-(3-Aminopropyl)agmatine + H2O <=> Spermidine + Urea (R10347, EC 3.5.3.24). Catalysed by N1-aminopropylagmatine ureohydrolase: speB.
  3,4-Dihydroxymandelaldehyde <=> 3,4-Dihydroxyphenylethyleneglycol. 3,4-Dihydroxyphenylethyleneglycol + NAD+ <=> 3,4-Dihydroxymandelaldehyde + NADH + H+ (R04880, EC 1.1.1.1). Catalysed by acetaldehyde dehydrogenase / alcohol dehydrogenase: adhE.
  Creatinine <=> Creatine. Creatinine + H2O <=> Creatine (R01884, EC 3.5.2.10). Catalysed by creatinine amidohydrolase: CYA_1538.
  Creatinine <=> N-Methylhydantoin. Creatinine + H2O <=> N-Methylhydantoin + Ammonia (R02922, EC 3.5.4.21). Catalysed by cytosine/creatinine deaminase: CYA_1567, codA.
  N-Methylhydantoin <=> N-Carbamoylsarcosine. ATP + N-Methylhydantoin + 2 H2O <=> ADP + Orthophosphate + N-Carbamoylsarcosine (R03187, EC 3.5.2.14). Catalysed by N-methylhydantoinase A: CYA_1791; N-methylhydantoinase B: CYA_2800.
  3'-Phosphoadenylyl sulfate <=> Adenylyl sulfate. 3'-Phosphoadenylyl sulfate + H2O <=> Adenylyl sulfate + Orthophosphate (R00508, EC 3.1.3.7). Catalysed by 3'(2'), 5'-bisphosphate nucleotidase: cysQ (CYA_2283).
  sn-Glycerol 3-phosphate <=> Glycerone phosphate. sn-Glycerol 3-phosphate + NAD+ <=> Glycerone phosphate + NADH + H+ (R00842, EC 1.1.1.94). Catalysed by glycerol-3-phosphate dehydrogenase (NAD(P)+): CYA_0480.
  sn-Glycerol 3-phosphate <=> Glycerone phosphate. sn-Glycerol 3-phosphate + NADP+ <=> Glycerone phosphate + NADPH + H+ (R00844, EC 1.1.1.94). Catalysed by glycerol-3-phosphate dehydrogenase (NAD(P)+): CYA_0480.
  sn-Glycerol 3-phosphate <=> 1-Acyl-sn-glycerol 3-phosphate. Acyl phosphate + sn-Glycerol 3-phosphate <=> 1-Acyl-sn-glycerol 3-phosphate + Orthophosphate (R12241, EC 2.3.1.275). Catalysed by acyl phosphate:glycerol-3-phosphate acyltransferase: CYA_1269.
  1,2-Diacyl-sn-glycerol <=> Phosphatidate. ATP + 1,2-Diacyl-sn-glycerol <=> ADP + Phosphatidate (R02240, EC 2.7.1.107). Catalysed by diacylglycerol kinase (ATP): dgkA (CYA_1623).
  1,2-Diacyl-sn-glycerol <=> 3-D-Glucosyl-1,2-diacylglycerol. UDP-glucose + 1,2-Diacyl-sn-glycerol <=> UDP + 3-D-Glucosyl-1,2-diacylglycerol (R02689, EC 2.4.1.336). Catalysed by 1,2-diacylglycerol 3-beta-glucosyltransferase: CYA_0245.
  3-D-Glucosyl-1,2-diacylglycerol <=> 1,2-Diacyl-3-beta-D-galactosyl-sn-glycerol (R11080, EC 5.1.3.34). Catalysed by monoglucosyldiacylglycerol epimerase: CYA_0235.
  CDP-diacylglycerol <=> Phosphatidylglycerophosphate. CDP-diacylglycerol + sn-Glycerol 3-phosphate <=> CMP + Phosphatidylglycerophosphate (R01801, EC 2.7.8.5). Catalysed by CDP-diacylglycerol---glycerol-3-phosphate 3-phosphatidyltransferase: pgsA (CYA_1904).
  Phosphatidylglycerophosphate <=> Phosphatidylglycerol. Phosphatidylglycerophosphate + H2O <=> Phosphatidylglycerol + Orthophosphate (R02029, EC 3.1.3.27). Catalysed by phosphatidylglycerophosphatase: yqeG (CYA_2419).
  D-Glucose 6-phosphate <=> D-Glucose. ATP + D-Glucose <=> ADP + D-Glucose 6-phosphate (R00299, EC 2.7.1.2). Catalysed by glucokinase: glk.
  D-Glucose 6-phosphate <=> D-Fructose 6-phosphate (R00771, EC 5.3.1.9). Catalysed by glucose-6-phosphate isomerase: pgi.
  Glutathione <=> Cys-Gly. Glutathione + H2O <=> Cys-Gly + L-Glutamate (R00494, EC 3.4.19.13). Catalysed by gamma-glutamyltranspeptidase / glutathione hydrolase: ggt (CYA_2484).
  Cys-Gly <=> Glycine + L-Cysteine. Cys-Gly + H2O <=> L-Cysteine + Glycine (R00899, EC 3.4.11.1). Catalysed by leucyl aminopeptidase: CYA_2527.
  Glutathione <=> (5-L-Glutamyl)-L-amino acid. Glutathione + L-Amino acid <=> Cys-Gly + (5-L-Glutamyl)-L-amino acid (R01262, EC 2.3.2.2). Catalysed by gamma-glutamyltranspeptidase / glutathione hydrolase: ggt.
  Glutathione <=> R-S-Glutathione. RX + Glutathione <=> Halide + R-S-Glutathione (R03522, EC 2.5.1.18). Catalysed by glutathione S-transferase: CYA_1219.
  R-S-Glutathione <=> R-S-Cysteinylglycine. R-S-Glutathione + H2O <=> R-S-Cysteinylglycine + L-Glutamate (R03916, EC 2.3.2.2). Catalysed by gamma-glutamyltranspeptidase / glutathione hydrolase: ggt.
  R-S-Cysteinylglycine <=> S-Substituted L-cysteine. R-S-Cysteinylglycine + H2O <=> S-Substituted L-cysteine + Glycine (R04951, EC 3.4.11.1). Catalysed by leucyl aminopeptidase: CYA_2527.
  Peptide <=> L-Proline. Peptide + H2O <=> L-Proline + Peptide (R00135, EC 3.4.11.5). Catalysed by proline iminopeptidase: pip (CYA_2804).
  4-Hydroxy-2-oxoglutarate <=> Glyoxylate. 4-Hydroxy-2-oxoglutarate <=> Pyruvate + Glyoxylate (R00470, EC 4.1.3.42). Catalysed by 2-dehydro-3-deoxyphosphogluconate aldolase / (4S)-4-hydroxy-2-oxoglutarate aldolase: eda.
  L-Asparagine <=> L-Aspartate. L-Asparagine + H2O <=> L-Aspartate + Ammonia (R00485, EC 3.5.1.1). Catalysed by L-asparaginase: CYA_0931.
  Formamide <=> Ammonia. Formamide + H2O <=> Formate + Ammonia (R00524, EC 3.5.1.49). Catalysed by formamidase: CYA_2435.
  ITP <=> IMP. ITP + H2O <=> IMP + Diphosphate (R00720, EC 3.6.1.66). Catalysed by XTP/dITP diphosphohydrolase: rdgB.
  ITP <=> IDP. ATP + IDP <=> ADP + ITP (R00722, EC 2.7.4.6). Catalysed by nucleoside-diphosphate kinase: ndk.
  Ethanol <=> Acetaldehyde. Ethanol + NAD+ <=> Acetaldehyde + NADH + H+ (R00754, EC 1.1.1.1). Catalysed by acetaldehyde dehydrogenase / alcohol dehydrogenase: adhE.
  P1,P4-Bis(5'-uridyl) tetraphosphate <=> UTP. P1,P4-Bis(5'-uridyl) tetraphosphate + H2O <=> UTP + UMP (R00969, EC 3.6.1.17). Catalysed by bis(5'-nucleosidyl)-tetraphosphatase: CYA_2163.
  Dolichyl phosphate D-mannose <=> GDP-mannose + Dolichyl phosphate. GDP-mannose + Dolichyl phosphate <=> GDP + Dolichyl phosphate D-mannose (R01009, EC 2.4.1.83). Catalysed by dolichol-phosphate mannosyltransferase: CYA_0955, CYA_1073.
  D-Ribose <=> D-Ribose 5-phosphate. ATP + D-Ribose <=> ADP + D-Ribose 5-phosphate (R01051, EC 2.7.1.15). Catalysed by ribokinase: rbsK (CYA_2257).
  ADP-ribose <=> D-Ribose 5-phosphate. ADP-ribose + H2O <=> AMP + D-Ribose 5-phosphate (R01054, EC 3.6.1.13, 3.6.1.-). Catalysed by ADP-ribose diphosphatase: CYA_2135.
  Butanal <=> Butanoyl-CoA. Butanal + CoA + NAD+ <=> Butanoyl-CoA + NADH + H+ (R01172, EC 1.2.1.10). Catalysed by acetaldehyde dehydrogenase / alcohol dehydrogenase: adhE.
  P1,P4-Bis(5'-guanosyl) tetraphosphate <=> GTP. P1,P4-Bis(5'-guanosyl) tetraphosphate + H2O <=> GTP + GMP (R01232, EC 3.6.1.17). Catalysed by bis(5'-nucleosidyl)-tetraphosphatase: CYA_2163.
  Acyl-[acyl-carrier protein] <=> trans-2,3-Dehydroacyl-[acyl-carrier protein]. Acyl-[acyl-carrier protein] + NADP+ <=> trans-2,3-Dehydroacyl-[acyl-carrier protein] + NADPH + H+ (R01404, EC 1.3.1.10). Catalysed by enoyl-[acyl-carrier protein] reductase I: CYA_1682.
  5-Methylcytosine <=> Thymine. 5-Methylcytosine + H2O <=> Thymine + Ammonia (R01411, EC 3.5.4.1). Catalysed by cytosine/creatinine deaminase: CYA_1567, codA.
  Cob(I)alamin <=> Cobamide coenzyme. ATP + Cob(I)alamin <=> Triphosphate + Cobamide coenzyme (R01492, EC 2.5.1.17). Catalysed by cob(I)alamin adenosyltransferase: CYA_1473; cob(I)alamin adenosyltransferase: cobO-1, cobO-2.
  Deoxycytidine <=> dCMP. dCMP + H2O <=> Deoxycytidine + Orthophosphate (R01664, EC 3.1.3.5). Catalysed by 5'/3'-nucleotidase: surE-1, surE-2; 5'-nucleotidase / UDP-sugar diphosphatase: CYA_1059.
  Pyridoxal <=> Pyridoxamine. Pyridoxamine + H2O + Oxygen <=> Pyridoxal + Ammonia + Hydrogen peroxide (R01710, EC 1.4.3.5). Catalysed by pyridoxamine 5'-phosphate oxidase: CYA_1985.
  Pyridoxal <=> Pyridoxine. Pyridoxine + Oxygen <=> Pyridoxal + Hydrogen peroxide (R01711, EC 1.4.3.5). Catalysed by pyridoxamine 5'-phosphate oxidase: CYA_1985.
  (R)-S-Lactoylglutathione <=> (R)-Lactate. (R)-S-Lactoylglutathione + H2O <=> Glutathione + (R)-Lactate (R01736, EC 3.1.2.6). Catalysed by hydroxyacylglutathione hydrolase: CYA_1132.
  Nicotinamide-beta-riboside <=> Nicotinamide D-ribonucleotide. Nicotinamide D-ribonucleotide + H2O <=> Nicotinamide-beta-riboside + Orthophosphate (R02323, EC 3.1.3.5). Catalysed by 5'/3'-nucleotidase: surE-1, surE-2; 5'-nucleotidase / UDP-sugar diphosphatase: CYA_1059.
  Nicotinamide D-ribonucleotide <=> NAD+. ATP + Nicotinamide D-ribonucleotide <=> Diphosphate + NAD+ (R00137, EC 2.7.7.18). Catalysed by nicotinate-nucleotide adenylyltransferase: nadD.
  Bilirubin <=> Biliverdin. Bilirubin + NAD+ <=> Biliverdin + NADH + H+ (R02391, EC 1.3.1.24). Catalysed by biliverdin reductase: CYA_2461.
  Bilirubin <=> Biliverdin. Bilirubin + NADP+ <=> Biliverdin + NADPH + H+ (R02393, EC 1.3.1.24). Catalysed by biliverdin reductase: CYA_2461.
  Deoxyuridine <=> dUMP. dUMP + H2O <=> Deoxyuridine + Orthophosphate (R02102, EC 3.1.3.5). Catalysed by 5'/3'-nucleotidase: surE-1, surE-2; 5'-nucleotidase / UDP-sugar diphosphatase: CYA_1059.
  (R)-S-Lactoylglutathione <=> Methylglyoxal. (R)-S-Lactoylglutathione <=> Glutathione + Methylglyoxal (R02530, EC 4.4.1.5). Catalysed by lactoylglutathione lyase: gloA (CYA_1244).
  beta-D-Fructose 6-phosphate <=> alpha-D-Glucose 6-phosphate. alpha-D-Glucose 6-phosphate <=> beta-D-Fructose 6-phosphate (R02740, EC 5.3.1.9). Catalysed by glucose-6-phosphate isomerase: pgi.
  2-Deoxy-D-ribose 5-phosphate <=> D-Glyceraldehyde 3-phosphate. 2-Deoxy-D-ribose 5-phosphate <=> D-Glyceraldehyde 3-phosphate + Acetaldehyde (R01066, EC 4.1.2.4). Catalysed by deoxyribose-phosphate aldolase: deoC (CYA_1395).
  2-Deoxy-D-ribose 5-phosphate <=> Deoxyribose. 2-Deoxy-D-ribose 5-phosphate + ADP <=> Deoxyribose + ATP (R02750, EC 2.7.1.15). Catalysed by ribokinase: rbsK.
  3-Oxoacyl-[acyl-carrier protein] <=> (3R)-3-Hydroxyacyl-[acyl-carrier protein]. (3R)-3-Hydroxyacyl-[acyl-carrier protein] + NADP+ <=> 3-Oxoacyl-[acyl-carrier protein] + NADPH + H+ (R02767, EC 1.1.1.100). Catalysed by 3-oxoacyl-[acyl-carrier protein] reductase: fabG.
  (3R)-3-Hydroxyacyl-[acyl-carrier protein] <=> trans-2,3-Dehydroacyl-[acyl-carrier protein]. (3R)-3-Hydroxyacyl-[acyl-carrier protein] <=> trans-2,3-Dehydroacyl-[acyl-carrier protein] + H2O (R10208, EC 4.2.1.59). Catalysed by 3-hydroxyacyl-[acyl-carrier-protein] dehydratase: fabZ.
  UDP-N-acetylmuramoyl-L-alanine <=> UDP-N-acetylmuramoyl-L-alanyl-D-glutamate. ATP + UDP-N-acetylmuramoyl-L-alanine + D-Glutamate <=> ADP + Orthophosphate + UDP-N-acetylmuramoyl-L-alanyl-D-glutamate (R02783, EC 6.3.2.9). Catalysed by UDP-N-acetylmuramoylalanine--D-glutamate ligase: murD (CYA_0960).
  UDP-N-acetylmuramoyl-L-alanyl-gamma-D-glutamyl-L-lysine <=> UDPMurNAc(oyl-L-Ala-D-gamma-Glu-L-Lys-D-Ala-D-Ala). ATP + UDP-N-acetylmuramoyl-L-alanyl-gamma-D-glutamyl-L-lysine + D-Alanyl-D-alanine <=> ADP + Orthophosphate + UDPMurNAc(oyl-L-Ala-D-gamma-Glu-L-Lys-D-Ala-D-Ala) (R04573, EC 6.3.2.10). Catalysed by UDP-N-acetylmuramoyl-tripeptide--D-alanyl-D-alanine ligase: murF.
  UDPMurNAc(oyl-L-Ala-D-gamma-Glu-L-Lys-D-Ala-D-Ala) <=> MurAc(oyl-L-Ala-D-gamma-Glu-L-Lys-D-Ala-D-Ala)-diphospho-undecaprenol. UDPMurNAc(oyl-L-Ala-D-gamma-Glu-L-Lys-D-Ala-D-Ala) + di-trans,poly-cis-Undecaprenyl phosphate <=> UMP + MurAc(oyl-L-Ala-D-gamma-Glu-L-Lys-D-Ala-D-Ala)-diphospho-undecaprenol (R05629, EC 2.7.8.13). Catalysed by phospho-N-acetylmuramoyl-pentapeptide-transferase: mraY.
  MurAc(oyl-L-Ala-D-gamma-Glu-L-Lys-D-Ala-D-Ala)-diphospho-undecaprenol <=> Undecaprenyl-diphospho-N-acetylmuramoyl-(N-acetylglucosamine)-L-alanyl-gamma-D-glutamyl-L-lysyl-D-alanyl-D-alanine. MurAc(oyl-L-Ala-D-gamma-Glu-L-Lys-D-Ala-D-Ala)-diphospho-undecaprenol + UDP-N-acetyl-alpha-D-glucosamine <=> Undecaprenyl-diphospho-N-acetylmuramoyl-(N-acetylglucosamine)-L-alanyl-gamma-D-glutamyl-L-lysyl-D-alanyl-D-alanine + UDP (R05662, EC 2.4.1.227). Catalysed by UDP-N-acetylglucosamine--N-acetylmuramyl-(pentapeptide) pyrophosphoryl-undecaprenol N-acetylglucosamine transferase: murG.
  P1,P4-Bis(5'-xanthosyl) tetraphosphate <=> XTP. P1,P4-Bis(5'-xanthosyl) tetraphosphate + H2O <=> XTP + Xanthosine 5'-phosphate (R02805, EC 3.6.1.17). Catalysed by bis(5'-nucleosidyl)-tetraphosphatase: CYA_2163.
  XTP <=> Xanthosine 5'-phosphate. XTP + H2O <=> Xanthosine 5'-phosphate + Diphosphate (R02720, EC 3.6.1.66). Catalysed by XTP/dITP diphosphohydrolase: rdgB.
  Pantetheine <=> Pantetheine 4'-phosphate. ATP + Pantetheine <=> ADP + Pantetheine 4'-phosphate (R02971, EC 2.7.1.33). Catalysed by type III pantothenate kinase: CYA_0337.
  3-Mercaptolactate <=> Mercaptopyruvate. 3-Mercaptolactate + NAD+ <=> Mercaptopyruvate + NADH + H+ (R03104, EC 1.1.1.27). Catalysed by L-lactate dehydrogenase: CYA_2670.
  UDP-N-acetylmuramoyl-L-alanine <=> UDP-N-acetylmuramate. ATP + UDP-N-acetylmuramate + L-Alanine <=> ADP + Orthophosphate + UDP-N-acetylmuramoyl-L-alanine (R03193, EC 6.3.2.8). Catalysed by UDP-N-acetylmuramate--alanine ligase: murC (CYA_1876).
  2',3'-Cyclic AMP <=> 3'-AMP. 2',3'-Cyclic AMP + H2O <=> 3'-AMP (R03537, EC 3.1.4.16). Catalysed by 2',3'-cyclic-nucleotide 2'-phosphodiesterase / 3'-nucleotidase: CYA_0972.
  3'-AMP <=> Adenosine. 3'-AMP + H2O <=> Adenosine + Orthophosphate (R01562, EC 3.1.3.6). Catalysed by 2',3'-cyclic-nucleotide 2'-phosphodiesterase / 3'-nucleotidase: CYA_0972; 5'/3'-nucleotidase: surE-1, surE-2.
  2',3'-Cyclic UMP <=> 3'-UMP. 2',3'-Cyclic UMP + H2O <=> 3'-UMP (R03538, EC 3.1.4.16). Catalysed by 2',3'-cyclic-nucleotide 2'-phosphodiesterase / 3'-nucleotidase: CYA_0972.
  3'-UMP <=> Uridine. 3'-UMP + H2O <=> Uridine + Orthophosphate (R01877, EC 3.1.3.6). Catalysed by 2',3'-cyclic-nucleotide 2'-phosphodiesterase / 3'-nucleotidase: CYA_0972; 5'/3'-nucleotidase: surE-1, surE-2.
  Carbamate <=> Carbamoyl phosphate. ATP + Carbamate <=> ADP + Carbamoyl phosphate (R01395, EC 6.3.5.5). Catalysed by carbamoyl-phosphate synthase large subunit: carB; carbamoyl-phosphate synthase small subunit: carA.
  L-Selenocysteine <=> L-Alanine + Hydrogen selenide. L-Selenocysteine + Reduced acceptor <=> Hydrogen selenide + L-Alanine + Acceptor (R03599, EC 4.4.1.16). Catalysed by cysteine desulfurase / selenocysteine lyase: CYA_0391.
  Hydrogen selenide <=> Selenophosphoric acid. ATP + Hydrogen selenide + H2O <=> AMP + Selenophosphoric acid + Orthophosphate (R03595, EC 2.7.9.3). Catalysed by selenide, water dikinase: selD (CYA_0055).
  Aminoacetone <=> Methylglyoxal. Aminoacetone + H2O + Oxygen <=> Methylglyoxal + Ammonia + Hydrogen peroxide (R02529, EC 1.4.3.21). Catalysed by primary-amine oxidase: CYA_1346.
  Glutaminyl-tRNA <=> L-Glutamyl-tRNA(Gln). Glutaminyl-tRNA + L-Glutamate + Orthophosphate + ADP <=> L-Glutamyl-tRNA(Gln) + L-Glutamine + ATP + H2O (R03905, EC 6.3.5.7). Catalysed by aspartyl-tRNA(Asn)/glutamyl-tRNA(Gln) amidotransferase subunit A: gatA (CYA_1419); aspartyl-tRNA(Asn)/glutamyl-tRNA(Gln) amidotransferase subunit B: gatB (CYA_0359); aspartyl-tRNA(Asn)/glutamyl-tRNA(Gln) amidotransferase subunit C: gatC (CYA_1343).
  2',3'-Cyclic CMP <=> 3'-CMP. 2',3'-Cyclic CMP + H2O <=> 3'-CMP (R03929, EC 3.1.4.16). Catalysed by 2',3'-cyclic-nucleotide 2'-phosphodiesterase / 3'-nucleotidase: CYA_0972.
  3'-CMP <=> Cytidine. 3'-CMP + H2O <=> Cytidine + Orthophosphate (R02370, EC 3.1.3.6). Catalysed by 2',3'-cyclic-nucleotide 2'-phosphodiesterase / 3'-nucleotidase: CYA_0972; 5'/3'-nucleotidase: surE-1, surE-2.
  Selenohomocysteine <=> L-Selenomethionine. Selenohomocysteine + 5-Methyltetrahydropteroyltri-L-glutamate <=> L-Selenomethionine + Tetrahydropteroyltri-L-glutamate (R09365, EC 2.1.1.13, 2.1.1.14). Catalysed by 5-methyltetrahydrofolate--homocysteine methyltransferase: metH; 5-methyltetrahydropteroyltriglutamate--homocysteine methyltransferase: metE-1, metE-2.
  L-Selenomethionine <=> Selenomethionyl-tRNA(Met). ATP + L-Selenomethionine + tRNA(Met) <=> AMP + Diphosphate + Selenomethionyl-tRNA(Met) (R04773, EC 6.1.1.10). Catalysed by methionyl-tRNA synthetase: metG (CYA_1398).
  2',3'-Cyclic GMP <=> Guanosine 3'-phosphate. 2',3'-Cyclic GMP + H2O <=> Guanosine 3'-phosphate (R05135, EC 3.1.4.16). Catalysed by 2',3'-cyclic-nucleotide 2'-phosphodiesterase / 3'-nucleotidase: CYA_0972.
  Guanosine 3'-phosphate <=> Guanosine. Guanosine 3'-phosphate + H2O <=> Guanosine + Orthophosphate (R02148, EC 3.1.3.6). Catalysed by 2',3'-cyclic-nucleotide 2'-phosphodiesterase / 3'-nucleotidase: CYA_0972; 5'/3'-nucleotidase: surE-1, surE-2.
  trans-3-Chloroallyl aldehyde <=> trans-3-Chloro-2-propene-1-ol. trans-3-Chloro-2-propene-1-ol + NAD+ <=> trans-3-Chloroallyl aldehyde + NADH + H+ (R05233, EC 1.1.1.1). Catalysed by acetaldehyde dehydrogenase / alcohol dehydrogenase: adhE.
  cis-3-Chloroallyl aldehyde <=> cis-3-Chloro-2-propene-1-ol. cis-3-Chloro-2-propene-1-ol + NAD+ <=> cis-3-Chloroallyl aldehyde + NADH + H+ (R05234, EC 1.1.1.1). Catalysed by acetaldehyde dehydrogenase / alcohol dehydrogenase: adhE.
  1-Carboxybiuret <=> Urea-1,3-dicarboxylate. 1-Carboxybiuret + H2O <=> Urea-1,3-dicarboxylate + Ammonia (R12333, EC 3.5.1.131). Catalysed by 1-carboxybiuret hydrolase: CYA_2100.
  Biuret <=> Urea-1-carboxylate. Biuret + H2O <=> Urea-1-carboxylate + Ammonia (R05563, EC 3.5.1.84). Catalysed by biuret amidohydrolase: CYA_1918.
  Cobalt-precorrin 3 <=> Cobalt-precorrin 4. Cobalt-precorrin 3 + S-Adenosyl-L-methionine <=> Cobalt-precorrin 4 + S-Adenosyl-L-homocysteine (R05809, EC 2.1.1.131). Catalysed by cobalt-precorrin 5A hydrolase / cobalt-factor III methyltransferase / precorrin-3B C17-methyltransferase: cbiG_cobJ-1, cbiG_cobJ-2.
  (R)-Lipoate <=> Lipoyl-AMP. ATP + (R)-Lipoate <=> Diphosphate + Lipoyl-AMP (R07770, EC 6.3.1.20). Catalysed by lipoate---protein ligase: CYA_1633.
  Chlorophyll b <=> Chlorophyllide b. Chlorophyllide b + Phytyl diphosphate <=> Chlorophyll b + Diphosphate (R09067, EC 2.5.1.62). Catalysed by chlorophyll/bacteriochlorophyll a synthase: chlG.
  Linamarin <=> Acetone cyanohydrin. Linamarin + H2O <=> Acetone cyanohydrin + beta-D-Glucose (R10040, EC 3.2.1.21). Catalysed by beta-glucosidase: CYA_2629.
  L-Allothreonine <=> L-2-Amino-3-oxobutanoic acid. L-Allothreonine + NADP+ <=> L-2-Amino-3-oxobutanoic acid + NADPH + H+ (R10851, EC 1.1.1.381). Catalysed by 3-hydroxy acid dehydrogenase / malonic semialdehyde reductase: CYA_2353.
  (S)-2-Aminobutanoate <=> 2-Oxobutanoate. (S)-2-Aminobutanoate + 2-Oxoglutarate <=> 2-Oxobutanoate + L-Glutamate (R10991, EC 2.6.1.42). Catalysed by branched-chain amino acid aminotransferase: ilvE.
  gamma-L-Glutamyl-L-2-aminobutyrate <=> Ophthalmate. ATP + gamma-L-Glutamyl-L-2-aminobutyrate + Glycine <=> ADP + Orthophosphate + Ophthalmate (R10994, EC 6.3.2.3). Catalysed by glutathione synthase: gshB.
  (R)-Lipoate <=> Enzyme N6-(lipoyl)lysine. ATP + (R)-Lipoate + [Lipoyl-carrier protein]-L-lysine <=> Protein N6-(lipoyl)lysine + AMP + Diphosphate (R11143, EC 6.3.1.20). Catalysed by lipoate---protein ligase: CYA_1633.
  Acyl-[acyl-carrier protein] <=> Acyl phosphate. Acyl-[acyl-carrier protein] + Orthophosphate <=> Acyl phosphate + Acyl-carrier protein (R12240, EC 2.3.1.274). Catalysed by phosphate acyltransferase: plsX (CYA_2367).
  (R)-Lipoate <=> Lipoylprotein. ATP + (R)-Lipoate + Glycine cleavage system H <=> Lipoylprotein + AMP + Diphosphate (R12433, EC 6.3.1.20). Catalysed by lipoate---protein ligase: CYA_1633.
  Dihydrolipoate <=> Dihydrolipoyl-AMP. ATP + Dihydrolipoate <=> Dihydrolipoyl-AMP + Diphosphate (R12434). Catalysed by lipoate---protein ligase: CYA_1633.
  Daidzin <=> Daidzein. Daidzin + H2O <=> Daidzein + beta-D-Glucose (R13051, EC 3.2.1.21). Catalysed by beta-glucosidase: CYA_2629.
  Acyl-[acyl-carrier protein] + Malonyl-[acyl-carrier protein] <=> 3-Oxoacyl-[acyl-carrier protein] + CO2 + Acyl-carrier protein (R02768, EC 2.3.1.179). Catalysed by 3-oxoacyl-[acyl-carrier-protein] synthase II: fabF.

[Other genes on the map]
  apcA (CYA_2227): allophycocyanin, alpha subunit [K02092]
  apcB-2 (CYA_2226): allophycocyanin, beta subunit [K02093]
  apcC (CYA_2225): phycobilisome 7.8 kDa linker polypeptide, allophycocyanin-associated, core [K02094]
  apcD (CYA_2790): allophycocyanin alpha, B subunit [K02095]
  CYA_1814: putative phycobilisome 120 kDa linker polypeptide, core [K02096]
  CYA_1851: putative phycobilisome 120 kDa linker polypeptide, core [K02096]
  apcB-1 (CYA_1337): allophycocyanin, beta subunit [K02097]
  atpB (CYA_2119): ATP synthase F0, A subunit [K02108]
  atpF (CYA_2115): ATP synthase F0, B subunit [K02109]
  CYA_2116: ATP synthase F0, B' subunit [K02109]
  atpE (CYA_2117): ATP synthase F0, C subunit [K02110]
  atpA (CYA_2113): ATP synthase F1, alpha subunit [K02111; EC 7.1.2.2, 7.2.2.1]
  atpD (CYA_0420): ATP synthase F1, beta subunit [K02112; EC 7.1.2.2, 7.2.2.1]
  atpH (CYA_2114): ATP synthase F1, delta subunit [K02113]
  atpC (CYA_1542): ATP synthase F1, epsilon subunit [K02114]
  atpG (CYA_2112): ATP synthase F1, gamma subunit [K02115]
  ctaD (CYA_1513): cytochrome c oxidase, subunit I [K02274; EC 7.1.1.9]
  ctaC (CYA_1514): cytochrome c oxidase, subunit II [K02275; EC 7.1.1.9]
  ctaE (CYA_1512): cytochrome c oxidase, subunit III [K02276; EC 7.1.1.9]
  cpcA-1 (CYA_0220): phycocyanin, alpha subunit [K02284]
  cpcA-2 (CYA_2042): phycocyanin, alpha subunit [K02284]
  cpcB-1 (CYA_0221): phycocyanin, beta subunit [K02285]
  cpcB-2 (CYA_2043): phycocyanin, beta subunit [K02285]
  cpcC (CYA_2041): phycobilisome 32.1 kDa linker polypeptide, phycocyanin-associated, rod [K02286]
  cpcD (CYA_0218): phycobilisome 8.9 kDa linker polypeptide, phycocyanin-associated, rod [K02287]
  CYA_0506: putative phycobilisome linker polypeptide, phycocyanin-associated, rod [K02287]
  cpcE-1 (CYA_0217): phycocyanin alpha subunit phycocyanobilin lyase, CpcE subunit [K02288; EC 4.4.1.32]
  cpcE-2 (CYA_2040): phycocyanin alpha subunit phycocyanobilin lyase, CpcE subunit [K02288; EC 4.4.1.32]
  cpcF (CYA_0216): phycocyanin alpha subunit phycocyanobilin lyase, CpcF subunit [K02289; EC 4.4.1.32]
  cpcG1 (CYA_0215): phycobilisome rod-core linker polypeptide cpcG1 [K02290]
  petA (CYA_1404): apocytochrome F [K02634]
  petB (CYA_1796): cytochrome b6 [K02635]
  petD (CYA_1797): cytochrome b6-f complex, subunit IV [K02637]
  petE (CYA_1602): plastocyanin [K02638]
  CYA_0027: ferredoxin, 2Fe-2S [K02639]
  CYA_0289: ferredoxin, 2Fe-2S [K02639]
  CYA_1426: ferredoxin, 2Fe-2S [K02639]
  CYA_1840: ferredoxin, 2Fe-2S [K02639]
  petG (CYA_2664): cytochrome b6-f complex, subunit V [K02640]
  petH (CYA_1257): ferredoxin--NADP reductase [K02641; EC 1.18.1.2]
  petM (CYA_2357): cytochrome b6-f complex, subunit VII [K02643]
  psaD (CYA_0536): photosystem I reaction center subunit II [K02692]
  psaE (CYA_0204): photosystem I reaction center subunit IV [K02693]
  psaF (CYA_0295): photosystem I reaction center subunit III [K02694]
  psaI (CYA_0036): photosystem I reaction center subunit VIII [K02696]
  psaJ (CYA_0294): photosystem I reaction center subunit IX [K02697]
  psaK (CYA_1932): photosystem I reaction center protein PsaK [K02698]
  psaL-1 (CYA_0035): photosystem I reaction center subunit XI [K02699]
  psaL-2 (CYA_0293): photosystem I reaction center subunit XI [K02699]
  psaM (CYA_2014): photosystem I reaction center subunit XII [K02700]
  psbB (CYA_0644): photosystem II P680 chlorophyll A apoprotein [K02704]
  psbC (CYA_2359): photosystem II 44 kDa subunit reaction center protein [K02705]
  CYA_2604: photosystem II protein, PsbB/PsbC family [K02705]
  CYA_2606: photosystem II protein, PsbB/PsbC family [K02705]
  psbE (CYA_2430): cytochrome b559, alpha subunit [K02707]
  psbF (CYA_2429): cytochrome b559, beta subunit [K02708]
  psbH (CYA_1326): photosystem II reaction center protein PsbH [K02709]
  psbI (CYA_2765): photosystem II reaction center protein PsbI [K02710]
  psbJ (CYA_2427): photosystem II reaction center protein PsbJ [K02711]
  psbK (CYA_1933): photosystem II reaction center protein PsbK [K02712]
  psbL (CYA_2428): photosystem II reaction center protein PsbL [K02713]
  psbM (CYA_0642): photosystem II reaction center protein PsbM [K02714]
  psbO (CYA_1233): photosystem II manganese-stabilizing protein [K02716]
  psbP (CYA_1943): photosystem II oxygen evolving complex protein PsbP [K02717]
  psbT (CYA_0645): photosystem II reaction center protein PsbT [K02718]
  psbU (CYA_2097): photosystem II 12 kDa extrinsic protein PsbU [K02719]
  CYA_1686: putative cytochrome [K02720]
  CYA_1687: cytochrome c550 [K02720]
  psbX-1 (CYA_2558): photosystem II reaction center protein PsbX [K02722]
  psbX-2 (CYA_2600): photosystem II reaction center protein PsbX [K02722]
  psbY (CYA_0259): photosystem II protein PsbY [K02723]
  CYA_0090: conserved hypothetical protein [K02724]
  CYA_1072: penicillin-binding protein [K03587; EC 3.4.16.4]
  petN (CYA_2776): cytochrome b6-f complex, subunit VIII [K03689]
  CYA_0528: putative phycobilisome linker polypeptide [K05378]
  CYA_2807: CpeS-like protein [K05382]
  CYA_0939: penicillin-binding protein [K05515; EC 3.4.16.4]
  CYA_0671: D-alanyl-D-alanine carboxypeptidase [K07260; EC 3.4.17.14]
  CYA_2798: putative photosystem II protein [K08902]
  psbW (CYA_1418): photosystem II reaction center protein PsbW [K08903]
  petJ (CYA_2330): cytochrome c6 [K08906]

[Modules complete in this genome]
  Lysine biosynthesis, DAP aminotransferase pathway, aspartate => lysine (M00527)
  Tocopherol/tocotorienol biosynthesis, homogentisate + phytyl/geranylgeranyl-PP => tocopherol/tocotorienol (M00112)
  Valine/isoleucine biosynthesis, pyruvate => valine / 2-oxobutanoate => isoleucine (M00019)
  Cysteine biosynthesis, serine => cysteine (M00021)
  Tryptophan biosynthesis, chorismate => tryptophan (M00023)
  C10-C20 isoprenoid biosynthesis, bacteria (M00364)
  Ornithine biosynthesis, glutamate => ornithine (M00028)
  De novo purine biosynthesis, PRPP + glutamine => IMP (M00048)
  Adenine ribonucleotide biosynthesis, IMP => ADP,ATP (M00049)
  Guanine ribonucleotide biosynthesis, IMP => GDP,GTP (M00050)
  Pyrimidine ribonucleotide biosynthesis, UMP => UDP/UTP,CDP/CTP (M00052)
  beta-Oxidation, acyl-CoA synthesis (M00086)
  Polyamine biosynthesis, arginine => agmatine => putrescine => spermidine (M00133)
  NAD(P)H:quinone oxidoreductase, chloroplasts and cyanobacteria (M00145)
  Citrate cycle, first carbon oxidation, oxaloacetate => 2-oxoglutarate (M00010)
  Glycolysis, core module involving three-carbon compounds (M00002)
  Pentose phosphate pathway (Pentose phosphate cycle) (M00004)
  PRPP biosynthesis, ribose-5P => PRPP (M00005)
  Pentose phosphate pathway, oxidative phase, glucose-6P => ribulose-5P (M00006)
  NAD biosynthesis, aspartate => quinolinate => NAD (M00115)
  Pentose phosphate pathway, non-oxidative phase, fructose-6P => ribose-5P (M00007)
  Proline biosynthesis, glutamate => proline (M00015)
  Threonine biosynthesis, aspartate => homoserine => threonine (M00018)
  Coenzyme A biosynthesis, pantothenate => CoA (M00120)
  Heme biosynthesis, plants and bacteria, glutamate => heme (M00121)
  C5 isoprenoid biosynthesis, non-mevalonate pathway (M00096)
  Lycopene biosynthesis, geranylgeranyl-PP => lycopene (M00097)
  Assimilatory sulfate reduction, sulfate => H2S (M00176)
  Cytochrome c oxidase, prokaryotes (M00155)
  UDP-Glc biosynthesis, Glc => UDP-Glc (M00549)
  Glycine cleavage system (M00621)
  Assimilatory nitrate reduction, nitrate => ammonia (M00531)
  Isoleucine biosynthesis, threonine => 2-oxobutanoate => isoleucine (M00570)
  F-type ATPase, prokaryotes and chloroplasts (M00157)
  Leucine biosynthesis, 2-oxoisovalerate => 2-oxoisocaproate (M00432)
  Fatty acid biosynthesis, initiation (M00082)
  Fatty acid biosynthesis, elongation (M00083)
  Photosystem II (M00161)
  Pyruvate oxidation, pyruvate => acetyl-CoA (M00307)
  Photosystem I (M00163)
  Reductive pentose phosphate cycle (Calvin cycle) (M00165)
  Nitrogen fixation, nitrogen => ammonia (M00175)
  Arginine biosynthesis, ornithine => arginine (M00844)
  Glycogen biosynthesis, glucose-1P => glycogen/starch (M00854)
  Lipoic acid biosynthesis, plants and bacteria, octanoyl-ACP => dihydrolipoyl-E2/H (M00881)
  GDP-L-Fuc biosynthesis, GDP-Man => GDP-L-Fuc (M01016)
  UDP-Xyl/L-Ara biosynthesis, UDP-Glc => UDP-Xyl => UDP-L-Ala (M00997)
  Sulfoquinovosyldiacylglycerol (SQDG) biosynthesis, glucose-1P => SQDG (M01048)
  Zeaxanthin biosynthesis, lycopene => beta-carotene => zeaxanthin (M01045)

[Related pathways]
  Glycolysis / Gluconeogenesis; Citrate cycle (TCA cycle); Pentose phosphate pathway; Pentose and glucuronate interconversions; Fructose and mannose metabolism; Galactose metabolism; Fatty acid biosynthesis; Fatty acid degradation; Ubiquinone and other terpenoid-quinone biosynthesis; Oxidative phosphorylation; Photosynthesis; Photosynthesis - antenna proteins; Arginine biosynthesis; Purine metabolism; Pyrimidine metabolism; Alanine, aspartate and glutamate metabolism; Glycine, serine and threonine metabolism; Monobactam biosynthesis; Cysteine and methionine metabolism; Valine, leucine and isoleucine degradation; Valine, leucine and isoleucine biosynthesis; Lysine biosynthesis; Penicillin and cephalosporin biosynthesis; Arginine and proline metabolism; Carbapenem biosynthesis; Histidine metabolism; Tyrosine metabolism; Phenylalanine metabolism; Phenylalanine, tyrosine and tryptophan biosynthesis; Novobiocin biosynthesis; beta-Alanine metabolism; Taurine and hypotaurine metabolism; Selenocompound metabolism; Cyanoamino acid metabolism; D-Amino acid metabolism; Glutathione metabolism; Starch and sucrose metabolism; Other types of O-glycan biosynthesis; Mannose type O-glycan biosynthesis; Amino sugar and nucleotide sugar metabolism; Streptomycin biosynthesis; Lipopolysaccharide biosynthesis; O-Antigen nucleotide sugar biosynthesis; O-Antigen repeat unit biosynthesis; Exopolysaccharide biosynthesis; Peptidoglycan biosynthesis; Teichoic acid biosynthesis; Glycerolipid metabolism; Inositol phosphate metabolism; Glycerophospholipid metabolism; Pyruvate metabolism; Chloroalkane and chloroalkene degradation; Naphthalene degradation; Aminobenzoate degradation; Glyoxylate and dicarboxylate metabolism; Propanoate metabolism; Butanoate metabolism; C5-Branched dibasic acid metabolism; One carbon pool by folate; Methane metabolism; Carbon fixation by Calvin cycle; Other carbon fixation pathways; Thiamine metabolism; Riboflavin metabolism; Vitamin B6 metabolism; Nicotinate and nicotinamide metabolism; Pantothenate and CoA biosynthesis; Biotin metabolism; Lipoic acid metabolism; Folate biosynthesis; Atrazine degradation; Porphyrin metabolism; Terpenoid backbone biosynthesis; Carotenoid biosynthesis; Nitrogen metabolism; Sulfur metabolism; Degradation of flavonoids; Biosynthesis of various plant secondary metabolites
